Cardiolipin Biosynthesis CL(a-13:0/i-14:0/a-25:0/a-13:0) (SMP0045989, PW046895)

Organism: Homo sapiens
Category: Disease

Summary:
Cardiolipin (CL) is an important component of the inner mitochondrial membrane where it constitutes about 20% of the total lipid composition. It is essential for the optimal function of numerous enzymes that are involved in mitochondrial energy metabolism. (Wikipedia) Cardiolipin biosynthesis occurs mainly in the mitochondria, but there also exists an alternative synthesis route for CDP-diacylglycerol that takes place in the endoplasmic reticulum. This second route may supplement this pathway. All membrane-localized enzymes are coloured dark green in the image. First, dihydroxyacetone phosphate (or glycerone phosphate) from glycolysis is used by the cytosolic enzyme glycerol-3-phosphate dehydrogenase [NAD(+)] to synthesize sn-glycerol 3-phosphate. Second, the mitochondrial outer membrane enzyme glycerol-3-phosphate acyltransferase esterifies an acyl-group to the sn-1 position of sn-glycerol 3-phosphate to form 1-acyl-sn-glycerol 3-phosphate (lysophosphatidic acid or LPA). Third, the enzyme 1-acyl-sn-glycerol-3-phosphate acyltransferase converts LPA into phosphatidic acid (PA or 1,2-diacyl-sn-glycerol 3-phosphate) by esterifying an acyl-group to the sn-2 position of the glycerol backbone. PA is then transferred to the inner mitochondrial membrane to continue cardiolipin synthesis. Fourth, magnesium-dependent phosphatidate cytidylyltransferase catalyzes the conversion of PA into CDP-diacylglycerol. Fifth, CDP-diacylglycerol--glycerol-3-phosphate 3-phosphatidyltransferase synthesizes phosphatidylglycerophosphate (PGP). Sixth, phosphatidylglycerophosphatase and protein-tyrosine phosphatase dephosphorylates PGP to form phosphatidylglycerol (PG). Last, cardiolipin synthase catalyzes the synthesis of cardiolipin by transferring a phosphatidyl group from a second CDP-diacylglycerol to PG. It requires a divalent metal cation cofactor. Newly synthesized cardiolipins undergo remodeling, a process carried out by the enzyme tafazzin. A mutated tafazzin gene disrupts this post-synthetic remodeling and causes Barth syndrome (BTHS), an X-linked human disease (PMID: 16973164). BTHS patients seem to lack acyl specificity and consequently, many potential cardiolipin species can exist (PMID: 16226238).

Proteins:
Phosphatidate cytidylyltransferase 2 (CDS2, O95674); Cardiolipin synthase (CRLS1, Q9UJA2); CDP-diacylglycerol--glycerol-3-phosphate 3-phosphatidyltransferase, mitochondrial (PGS1, Q32NB8); Glycerol-3-phosphate acyltransferase 1, mitochondrial (GPAM, Q9HCL2); Glycerol-3-phosphate dehydrogenase [NAD(+)], cytoplasmic (GPD1, P21695); Phosphatidylglycerophosphatase and protein-tyrosine phosphatase 1 (PTPMT1, Q8WUK0); 1-acyl-sn-glycerol-3-phosphate acyltransferase epsilon (AGPAT5, Q9NUQ2)

Metabolites:
Anteisotridecanoyl-CoA; CDP-DG(a-13:0/i-14:0); CDP-DG(a-25:0/a-13:0); CL(a-13:0/i-14:0/a-25:0/a-13:0); Coenzyme A; Cytidine monophosphate; Cytidine triphosphate; Dihydroxyacetone phosphate; Glycerol 3-phosphate; Hydrogen Ion; Isotetradecanoyl-CoA; LPA(a-13:0/0:0); NAD; NADH; PA(a-13:0/i-14:0); PG(a-13:0/i-14:0); PGP(a-13:0/i-14:0); Phosphate; Pyrophosphate; Water

Reactions and transport:
1. NADH + Dihydroxyacetone phosphate + Hydrogen Ion => NAD + Glycerol 3-phosphate; enzyme: Glycerol-3-phosphate dehydrogenase [NAD(+)], cytoplasmic (GPD1)
2. Anteisotridecanoyl-CoA + Glycerol 3-phosphate => Coenzyme A + LPA(a-13:0/0:0); enzyme: Glycerol-3-phosphate acyltransferase 1, mitochondrial (GPAM)
3. LPA(a-13:0/0:0) + Isotetradecanoyl-CoA => Coenzyme A + PA(a-13:0/i-14:0); enzyme: 1-acyl-sn-glycerol-3-phosphate acyltransferase epsilon (AGPAT5)
4. Cytidine triphosphate + PA(a-13:0/i-14:0) => CDP-DG(a-13:0/i-14:0) + Pyrophosphate; enzyme: Phosphatidate cytidylyltransferase 2 (CDS2); EC 2.7.7.41
5. CDP-DG(a-13:0/i-14:0) + Glycerol 3-phosphate => Cytidine monophosphate + PGP(a-13:0/i-14:0); enzyme: CDP-diacylglycerol--glycerol-3-phosphate 3-phosphatidyltransferase, mitochondrial (PGS1); EC 2.7.8.5
6. Water + PGP(a-13:0/i-14:0) => PG(a-13:0/i-14:0) + Phosphate; enzyme: Phosphatidylglycerophosphatase and protein-tyrosine phosphatase 1 (PTPMT1)
7. CDP-DG(a-25:0/a-13:0) + PG(a-13:0/i-14:0) => Cytidine monophosphate + CL(a-13:0/i-14:0/a-25:0/a-13:0); enzyme: Cardiolipin synthase (CRLS1)

Linked pathways:
Glycolysis via Dihydroxyacetone phosphate

References:
PMID 16678169, PMID 21173190, PMID 22409430, PMID 18238778, PMID 16460752, PMID 24549054, PMID 7772607, PMID 14702039, PMID 17974005